output_orthofinder_from_ec042 (PaulineGHG/aucomana): CDP-diacylglycerol biosynthesis III
Organism: an organism or community that the file does not name
3 reactions and 3 genes.

- an acyl-[acyl-carrier protein] + a 1-acyl-sn-glycerol 3-phosphate => a 1,2-diacyl-sn-glycerol 3-phosphate + a soluble [acyl-carrier protein] in the cytosol. 1-acyl-glycerol-3-phosphate acyltransferase, encoded by ECIAI1_3166.
- H+ + CTP + a 1,2-diacyl-sn-glycerol 3-phosphate => a CDP-diacylglycerol + diphosphate in the cytosol. phosphatidate cytidylyltransferase, encoded by ECIAI1_0174.
- glycerone phosphate + NAD(P)H + H+ => sn-glycerol 3-phosphate + NAD(P)+ in the cytosol. glycerol-3-phosphate dehydrogenase, encoded by ECIAI1_3781.